Lactobacillus floricola DSM 23037 = JCM 16512 (Tjmoutinho/Lactobacillus): Pyruvate metabolism
Organism: Holzapfeliella floricola DSM 23037 = JCM 16512
6 reactions and 8 genes.
The model file names no subsystems; reactions are grouped by the subsystem or pathway that their identifiers have in BiGG, VMH, KEGG or MetaCyc, so a group may be only a fragment of its pathway.

reaction | equation | compartment | EC | gene rule | PMID
(R)-Lactate:ferricytochrome-c 2-oxidoreductase | 2 Cytochrome c3+ + D-Lactate ⇌ Pyruvate + 2 H+ + 2 Cytochrome c2+ | cytosol | 1.1.2.4 | 1423744_._3_._peg_._1419 or 1423744_._3_._peg_._338 | -
(R)-Lactate:NAD+ oxidoreductase | NAD + D-Lactate ⇌ NADH + Pyruvate + H+ | cytosol | 1.1.1.28 | (1423744_._3_._peg_._1419 or 1423744_._3_._peg_._338) or (1423744_._3_._peg_._1419 or 1423744_._3_._peg_._338) | -
(S)-Lactate:ferricytochrome-c 2-oxidoreductase | 2 Cytochrome c3+ + L-Lactate ⇌ Pyruvate + 2 H+ + 2 Cytochrome c2+ | cytosol | 1.1.2.3 | 1423744_._3_._peg_._1318 or 1423744_._3_._peg_._262 | -
phosphate:oxaloacetate carboxy-lyase (adding phosphate;phosphoenolpyruvate-forming) | Phosphate + Oxaloacetate + H+ ⇌ H2O + CO2 + Phosphoenolpyruvate | cytosol | 4.1.1.31 | 1423744_._3_._peg_._1582 | -
oxaloacetate carboxy-lyase (pyruvate-forming) | Oxaloacetate + H+ → CO2 + Pyruvate | cytosol | 1.1.1.38, 1.1.1.40, 4.1.1.112 | 1423744_._3_._peg_._777 | -
(S)-malate:NAD+ oxidoreductase (decarboxylating) | NAD + L-Malate → NADH + CO2 + Pyruvate | cytosol | 1.1.1.38, 1.1.1.39 | 1423744_._3_._peg_._1585 or 1423744_._3_._peg_._1586 | -

Genes: 1423744_._3_._peg_._1419, 1423744_._3_._peg_._338, 1423744_._3_._peg_._1582, 1423744_._3_._peg_._777, 1423744_._3_._peg_._1318, 1423744_._3_._peg_._262, 1423744_._3_._peg_._1585, 1423744_._3_._peg_._1586